mbry_add_from_modelseed_3_2 (xinlia/BuildGEM): Chlorocyclohexane and chlorobenzene degradation
Organism: Methylocystis bryophila
7 reactions.
The model file names no subsystems; reactions are grouped by the subsystem or pathway that their identifiers have in BiGG, VMH, KEGG or MetaCyc, so a group may be only a fragment of its pathway.

reaction | equation | compartment | EC | gene rule | PMID
rxn04653_c0: 4-carboxymethylenebut-2-en-4-olide lactonohydrolase | trans-4-Carboxymethylenebut-2-en-4-olide + H2O → Maleylacetate + H+ | cytosol | 3.1.1.45 | - | -
rxn03599_c0: Chloroacetic acid halidohydrolase | Chloroacetic acid + H2O → Cl- + Glycolate + H+ | cytosol | 3.8.1.2, 3.8.1.3 | - | -
rxn04650_c0: 4-carboxymethylenebut-2-en-4-olide lactonohydrolase | 2,5-Dichloro-carboxymethylenebut-2-en-4-olide + H2O → 2,5-Dichloro-4-oxohex-2-enedioate + H+ | cytosol | 3.1.1.45 | - | -
rxn02747_c0: 4-Carboxymethylenebut-2-en-4-olide lactonohydrolase | 4-Carboxymethylenebut-2-en-4-olide + H2O → H+ + Maleylacetate | cytosol | 3.1.1.45 | - | -
rxn03801_c0: rxn03801 | cis-2-Chlorodienelactone + H2O → 2-Chloromaleylacetate + H+ | cytosol | 3.1.1.45 | - | -
rxn03800_c0: Protoanemonin lactonohydrolase | Protoanemonin + H2O → cis-Acetylacrylate + H+ | cytosol | 3.1.1.45 | - | -
rxn15998_c0: 2,3,5-trichlorodienelactone lactonohydrolase | 2,3,5-Trichlorodienelactone + H2O → 2,3,5-Trichloromaleylacetate + H+ | cytosol | 3.1.1.45 | - | -